1196186.3 (emmamglass/PATHGENN): Fatty acid elongation
Organism: Listeria monocytogenes serotype 1/2a str. 08-7669
9 reactions and 3 genes.
The model file names no subsystems; reactions are grouped by the subsystem or pathway that their identifiers have in BiGG, VMH, KEGG or MetaCyc, so a group may be only a fragment of its pathway.
The model names genes by KEGG entries, such as lmn:LM5578_1555. These are probably homologs, not this organism's own genes.

reaction | equation | compartment | EC | gene rule | PMID
rxn19980_c: Acetyl-Coa C-Acyltransferase, Putative / 3-Ketoacyl-Coa Thiolase, Putative | Acetyl-CoA + Butyryl-CoA <=> 3-Oxohexanoyl-CoA + CoA | cytosol | 2.3.1.16, 2.3.1.9 | lmn:LM5578_1555 | -
rxn34729_c: Enoyl-Coa Hydratase (C8:0) | (S)-Hydroxyoctanoyl-CoA <=> (2E)-Octenoyl-CoA + H2O | cytosol | 4.2.1.17, 4.2.1.74 | dex:HWD60_13890 | -
rxn34728_c: Enoyl-Coa Hydratase (C6:0) | (S)-Hydroxyhexanoyl-CoA <=> (2E)-Hexenoyl-CoA + H2O | cytosol | 4.2.1.-, 4.2.1.17, 4.2.1.74 | dex:HWD60_13890 | -
rxn34732_c: Enoyl-Coa Hydratase (C14:0) | (S)-3-Hydroxytetradecanoyl-CoA <=> (2E)-Tetradecenoyl-CoA + H2O | cytosol | 4.2.1.17, 4.2.1.74 | dex:HWD60_13890 | -
rxn34731_c: Enoyl-Coa Hydratase (C12:0) | (S)-3-Hydroxydodecanoyl-CoA <=> (2E)-Dodecenoyl-CoA + H2O | cytosol | 4.2.1.17, 4.2.1.74 | dex:HWD60_13890 | -
rxn34730_c: Enoyl-Coa Hydratase (C10:0) | (S)-Hydroxydecanoyl-CoA <=> (2E)-Decenoyl-CoA + H2O | cytosol | 4.2.1.17, 4.2.1.74 | dex:HWD60_13890 | -
rxn06216_c: (3S)-3-Hydroxyacyl-CoA hydro-lyase | (S)-3-Hydroxyacyl-CoA <=> trans-2-Enoyl-CoA + H2O | cytosol | 4.2.1.-, 4.2.1.134, 4.2.1.17 | dex:HWD60_13890 | -
rxn34733_c: Enoyl-Coa Hydratase (C16:0) | (S)-3-Hydroxyhexadecanoyl-CoA <=> (2E)-Hexadecenoyl-CoA + H2O | cytosol | 4.2.1.17, 4.2.1.74 | dex:HWD60_13890 | -
rxn20503_c: Palmitoyl-Coa Deacylase | H2O + Palmitoyl-CoA => CoA + H+ + Palmitate | cytosol | 3.1.2.2, 3.1.2.22 | vbc:C5Q97_20690 | -

Genes: lmn:LM5578_1555, dex:HWD60_13890, vbc:C5Q97_20690